AGORA2 Enterococcus faecalis B69486: Starch and sucrose metabolism
Organism: Enterococcus faecalis B69486
10 reactions and 11 genes.

1. 1,4-beta-D-Glucan glucohydrolase (BGLA), EC 3.2.1.21
   cellobiose + H2O => 2 D-glucose  (cytosol)
   Genes: Q99_RS11915 or Q99_RS11890 or Q99_RS10095 or Q99_RS13115

2. beta-glucosidase (methyl-alpha-D-glucoside) (MADGBG), EC 3.2.1.21
   H2O + alpha-Methyl-D-glucoside <=> D-glucose + methanol  (cytosol)
   Genes: Q99_RS13115 or Q99_RS11890 or Q99_RS11915 or Q99_RS10095

3. beta-glucosidase (MBDGBG), EC 3.2.1.21
   H2O + beta-Methylglucoside <=> D-glucose + methanol  (cytosol)
   Genes: Q99_RS13115 or Q99_RS10095 or Q99_RS11890 or Q99_RS11915

4. Maltose phosphorylase (MLTP4), EC 2.4.1.8
   Maltose + phosphate <=> beta D-Glucose 1-phosphate + D-glucose  (cytosol)
   Genes: unknown gene and Q99_RS13430

5. alpha,alpha-Trehalose:orthophosphate beta-D-glucosyltransferase (TREGLUDR2), EC 2.4.1.64
   phosphate + Trehalose <=> beta D-Glucose 1-phosphate + D-glucose  (cytosol)
   Genes: Q99_RS13430 and unknown gene

6. beta-fructofuranosidase (FFSD), EC 3.2.1.26
   H2O + Sucrose 6-phosphate => D-Fructose + D-Glucose 6-phosphate  (cytosol)

7. trehalose 6-phosphate:phosphate b-D-glucosyltransferase (TRE6PPGT), EC 2.4.1.216
   phosphate + alpha,alpha-Trehalose 6-phosphate <=> D-Glucose 1-phosphate + D-Glucose 6-phosphate  (cytosol)
   Genes: Q99_RS18950

8. Alpha-Glucosidase (MALT), EC 3.2.1.20
   H2O + Maltose => 2 D-glucose  (cytosol)
   Genes: Q99_RS11360

9. maltose-6-phosphate hydrolase (MALT6PH), EC 3.2.1.122
   H2O + Maltose 6-phosphate => D-Glucose 6-phosphate + D-glucose  (cytosol)
   Genes: Q99_RS22010

10. maltose O-acetyltransferase (MALTATr), EC 2.3.1.79
   Acetyl-CoA + Maltose <=> Acetyl-maltose + CoA  (cytosol)
   Genes: Q99_RS12755 or Q99_RS19895 or Q99_RS18445